# Degradation of aromatic compounds - Edwardsiella ictaluri
KEGG pathway eic01220
Organism: Edwardsiella ictaluri (Prokaryotes > Bacteria > Enterobacteria > Edwardsiella)
Derived from the reference map by orthology, which does not show that the pathway is active here.
Class: Pathway map

Microorganisms are known to be capable of degrading diverse chemical substances including man-made chemicals in the environment that are mostly aromatic compounds. This diagram illustrates combination patterns of reaction modules for biodegradation of aromatic compounds, consisting of three main types of ring dihydroxylation modules, followed by meta- or ortho-cleavage modules, together with an optional preprocessing module for converting methyl group to carboxyl group on the aromatic ring.

Reactions
Acetaldehyde => Acetyl-CoA. Acetaldehyde + CoA + NAD+ <=> Acetyl-CoA + NADH + H+ (R00228, EC 1.2.1.10). Catalysed by acetaldehyde dehydrogenase / alcohol dehydrogenase: NT01EI_1665.
Phenol => 4-Hydroxybenzoate. 4-Hydroxybenzoate <=> Phenol + CO2 (R01238, EC 4.1.1.61). Catalysed by flavin prenyltransferase: NT01EI_2712.
1-Hydroxymethylnaphthalene => 1-Naphthaldehyde. 1-Hydroxymethylnaphthalene + NAD+ <=> 1-Naphthaldehyde + NADH + H+ (R06917, EC 1.1.1.1). Catalysed by acetaldehyde dehydrogenase / alcohol dehydrogenase: NT01EI_1665; alcohol dehydrogenase: NT01EI_0882.
(2-Naphthyl)methanol => 2-Naphthaldehyde. (2-Naphthyl)methanol + NAD+ <=> 2-Naphthaldehyde + NADH + H+ (R06927, EC 1.1.1.1). Catalysed by acetaldehyde dehydrogenase / alcohol dehydrogenase: NT01EI_1665; alcohol dehydrogenase: NT01EI_0882.
